ROS detoxification in Salmonella enterica subsp enterica serovar Typhi str Ty21a
Subsystem of AGORA2 Salmonella enterica subsp enterica serovar Typhi str Ty21a, a genome-scale metabolic model of Salmonella enterica subsp enterica serovar Typhi str Ty21a, version 2.01. It holds 3 reactions and 9 genes.

- 2 H+ + 2 superoxide => Hydrogen peroxide + O2 in the cytosol. Superoxide Dismutase (EC 1.15.1.1), encoded by TY21A_RS18140 or (TY21A_RS06650 or WP_000007299.1) or TY21A_RS06695 or WP_000122632.1.
- Hydrogen peroxide + Reduced thioredoxin => 2 H2O + Oxidized thioredoxin in the cytosol. hydrogen peroxide reductase (thioredoxin) (EC 1.11.1.7), encoded by TY21A_RS17215.
- 2 Hydrogen peroxide => 2 H2O + O2 in the cytosol. Hydrogen-Peroxide:Hydrogen-Peroxide Oxidoreductase Ec:1.11.1.6, encoded by (TY21A_RS17880 or TY21A_RS06145 or WP_000019093.1) or (TY21A_RS17880 or TY21A_RS06145 or WP_000019093.1).